SRR9220428.asm1 (Gibbons-Lab/2021_microbiome_course_data): Transport, ABC system
Organism: an organism or community that the file does not name
23 reactions and 27 genes.
The model file names no subsystems; reactions are grouped by the subsystem or pathway that their identifiers have in BiGG, VMH, KEGG or MetaCyc, so a group may be only a fragment of its pathway.

1. GABA transport via ABC system  periplasm (4ABUTabcpp)
   4-Aminobutanoate [periplasm] + ATP [cytosol] + H2O [cytosol] → 4-Aminobutanoate [cytosol] + ADP [cytosol] + H+ [cytosol] + Phosphate [cytosol]
   Genes: k141_174_35 and k141_29_27 and k141_81_77

2. L Alaninylglutamate  LalaLglu  transport via ABC system  periplasm (ALAGLUabcpp)
   L-alanine-L-glutamate [periplasm] + ATP [cytosol] + H2O [cytosol] → L-alanine-L-glutamate [cytosol] + ADP [cytosol] + H+ [cytosol] + Phosphate [cytosol]
   Genes: k141_13_51 and k141_13_52 and k141_13_53 and k141_13_54 and k141_13_55

3. L Alaninylhistidine  Ala His  transport via ABC system  periplasm (ALAHISabcpp)
   L alaninylhistidine [periplasm] + ATP [cytosol] + H2O [cytosol] → ADP [cytosol] + L alaninylhistidine [cytosol] + H+ [cytosol] + Phosphate [cytosol]
   Genes: k141_13_51 and k141_13_52 and k141_13_53 and k141_13_54 and k141_13_55

4. L Alaninylleucine  Ala Leu  transport via ABC system  periplasm (ALALEUabcpp)
   L alaninylleucine [periplasm] + ATP [cytosol] + H2O [cytosol] → ADP [cytosol] + L alaninylleucine [cytosol] + H+ [cytosol] + Phosphate [cytosol]
   Genes: k141_13_51 and k141_13_52 and k141_13_53 and k141_13_54 and k141_13_55

5. L Alaninylthreonine  Ala thr  transport via ABC system  periplasm (ALATHRabcpp)
   L alaninylthreonine [periplasm] + ATP [cytosol] + H2O [cytosol] → ADP [cytosol] + L alaninylthreonine [cytosol] + H+ [cytosol] + Phosphate [cytosol]
   Genes: k141_13_51 and k141_13_52 and k141_13_53 and k141_13_54 and k141_13_55

6. L Alaninyltryptophan  Ala Trp  transport via ABC system  periplasm (ALATRPabcpp)
   L alaninyltryptophan [periplasm] + ATP [cytosol] + H2O [cytosol] → ADP [cytosol] + L alaninyltryptophan [cytosol] + H+ [cytosol] + Phosphate [cytosol]
   Genes: k141_13_51 and k141_13_52 and k141_13_53 and k141_13_54 and k141_13_55

7. Carnosine transport via ABC system  periplasm (CARNabcpp)
   ATP [cytosol] + L-Carnosine [periplasm] + H2O [cytosol] → ADP [cytosol] + L-Carnosine [cytosol] + H+ [cytosol] + Phosphate [cytosol]
   Genes: k141_13_51 and k141_13_52 and k141_13_53 and k141_13_54 and k141_13_55

8. D Ornithine transport via ABC system  periplasm (DORNabcpp)
   ATP [cytosol] + H2O [cytosol] + D-Ornithine [periplasm] → ADP [cytosol] + H+ [cytosol] + D-Ornithine [cytosol] + Phosphate [cytosol]
   Genes: k141_81_72 and k141_99_54 and k141_99_55 and k141_99_56

9. D valine transport via ABC system  periplasm (DVALabcpp)
   ATP [cytosol] + H2O [cytosol] + D Valine [periplasm] → ADP [cytosol] + H+ [cytosol] + Phosphate [cytosol] + D Valine [cytosol]
   Genes: k141_68_23 and k141_68_26 and k141_68_27 and k141_68_28 and k141_68_29

10. L Glycinylglutamine  Gly Gln  transport via ABC system  periplasm (GLYGLNabcpp)
   ATP [cytosol] + L glycinylglutamine [periplasm] + H2O [cytosol] → ADP [cytosol] + L glycinylglutamine [cytosol] + H+ [cytosol] + Phosphate [cytosol]
   Genes: k141_13_51 and k141_13_52 and k141_13_53 and k141_13_54 and k141_13_55

11. L Glycinylglutamate  Gly Glu  transport via ABC system  periplasm (GLYGLUabcpp)
   ATP [cytosol] + L glycinylglutamate [periplasm] + H2O [cytosol] → ADP [cytosol] + L glycinylglutamate [cytosol] + H+ [cytosol] + Phosphate [cytosol]
   Genes: k141_13_51 and k141_13_52 and k141_13_53 and k141_13_54 and k141_13_55

12. L Glycinilglycine  Gly Gly  transport via ABC system  periplasm (GLYGLYabcpp)
   ATP [cytosol] + Glycylglycine [periplasm] + H2O [cytosol] → ADP [cytosol] + Glycylglycine [cytosol] + H+ [cytosol] + Phosphate [cytosol]
   Genes: k141_13_51 and k141_13_52 and k141_13_53 and k141_13_54 and k141_13_55

13. L Glycinylmethionine  Gly Met  transport via ABC system  periplasm (GLYMETabcpp)
   ATP [cytosol] + L Glycinylmethionine [periplasm] + H2O [cytosol] → ADP [cytosol] + L Glycinylmethionine [cytosol] + H+ [cytosol] + Phosphate [cytosol]
   Genes: k141_13_51 and k141_13_52 and k141_13_53 and k141_13_54 and k141_13_55

14. L Glycinilphenylalanin  Gly Phe  transport via ABC system  periplasm (GLYPHEabcpp)
   ATP [cytosol] + Glycylphenylalanine [periplasm] + H2O [cytosol] → ADP [cytosol] + Glycylphenylalanine [cytosol] + H+ [cytosol] + Phosphate [cytosol]
   Genes: k141_13_51 and k141_13_52 and k141_13_53 and k141_13_54 and k141_13_55

15. L Glycinylserine  Gly Ser  transport via ABC system  periplasm (GLYSERabcpp)
   ATP [cytosol] + L glycinylserine [periplasm] + H2O [cytosol] → ADP [cytosol] + L glycinylserine [cytosol] + H+ [cytosol] + Phosphate [cytosol]
   Genes: k141_13_51 and k141_13_52 and k141_13_53 and k141_13_54 and k141_13_55

16. L Histidinylglycine  His Gly  transport via ABC system  periplasm (HISGLYabcpp)
   ATP [cytosol] + H2O [cytosol] + L histidinylglycine [periplasm] → ADP [cytosol] + H+ [cytosol] + L histidinylglycine [cytosol] + Phosphate [cytosol]
   Genes: k141_13_51 and k141_13_52 and k141_13_53 and k141_13_54 and k141_13_55

17. L Histidinylhistidine  His His  transport via ABC system  periplasm (HISHISabcpp)
   ATP [cytosol] + H2O [cytosol] + L histidinylhistidine [periplasm] → ADP [cytosol] + H+ [cytosol] + L histidinylhistidine [cytosol] + Phosphate [cytosol]
   Genes: k141_13_51 and k141_13_52 and k141_13_53 and k141_13_54 and k141_13_55

18. L leucylleucine  leuleu  transport via ABC system  periplasm (LEULEUabcpp)
   ATP [cytosol] + H2O [cytosol] + Leucylleucine [periplasm] → ADP [cytosol] + H+ [cytosol] + Leucylleucine [cytosol] + Phosphate [cytosol]
   Genes: k141_13_51 and k141_13_52 and k141_13_53 and k141_13_54 and k141_13_55

19. Phenylacetaldehyde transport via ABC system  periplasm (PACALtabcpp)
   ATP [cytosol] + H2O [cytosol] + Phenylacetaldehyde [periplasm] → ADP [cytosol] + H+ [cytosol] + Phenylacetaldehyde [cytosol] + Phosphate [cytosol]
   Genes: k141_81_20

20. Phenyl ethylamine transport via ABC system  periplasm (PEAtabcpp)
   ATP [cytosol] + H2O [cytosol] + Phenethylamine [periplasm] → ADP [cytosol] + H+ [cytosol] + Phenethylamine [cytosol] + Phosphate [cytosol]
   Genes: k141_81_20

21. Siroheme transport via ABC system  periplasm to cytosol (SHEME2abcpp)
   ATP [cytosol] + H2O [cytosol] + Siroheme [periplasm] → ADP [cytosol] + H+ [cytosol] + Phosphate [cytosol] + Siroheme [cytosol]
   Genes: k141_80_13 and k141_80_14 and k141_80_18

22. Urea transport via ABC system (periplasm) (UREAabcpp)
   ATP [cytosol] + H2O [cytosol] + Urea [periplasm] → ADP [cytosol] + H+ [cytosol] + Phosphate [cytosol] + Urea [cytosol]
   Genes: k141_68_26 and k141_68_28 and k141_68_29
   Rhea 32803, 32804; MetaNetX MNXR105155

23. Pentanesulfonate transport via ABC system  periplasm (pentso3abcpp)
   ATP [cytosol] + H2O [cytosol] + Pentanesulfonate [periplasm] → ADP [cytosol] + H+ [cytosol] + Pentanesulfonate [cytosol] + Phosphate [cytosol]
   Genes: (k141_121_111 and k141_121_112 and k141_121_113) or (k141_34_92 and k141_34_94 and k141_34_95)
   MetaNetX MNXR105297